Metabolic pathways - Dickeya lacustris (part 2 of 8)
KEGG pathway dlc01100
Organism: Dickeya lacustris (Prokaryotes > Bacteria > Enterobacteria > Dickeya)
Derived from the reference map by orthology, which does not show that the pathway is active here.

Methionine salvage pathway (module M00034, complete in this genome):
1. L-Methionine <=> S-Adenosyl-L-methionine. Orthophosphate + Diphosphate + S-Adenosyl-L-methionine <=> ATP + L-Methionine + H2O (R00177, EC 2.5.1.6). Catalysed by S-adenosylmethionine synthetase: metK (O1Q98_14180).
2. S-Adenosyl-L-methionine <=> S-Adenosylmethioninamine. S-Adenosyl-L-methionine + H+ <=> S-Adenosylmethioninamine + CO2 (R00178, EC 4.1.1.50). Catalysed by S-adenosylmethionine decarboxylase: speD (O1Q98_06970).
3. S-Adenosylmethioninamine <=> 5'-Methylthioadenosine. S-Adenosylmethioninamine + Putrescine <=> 5'-Methylthioadenosine + Spermidine (R01920, EC 2.5.1.16). Catalysed by spermidine synthase: speE (O1Q98_06965).
4. 5'-Methylthioadenosine <=> 5-Methylthio-D-ribose. 5'-Methylthioadenosine + H2O <=> Adenine + 5-Methylthio-D-ribose (R01401, EC 3.2.2.9). Catalysed by adenosylhomocysteine nucleosidase: mtnN (O1Q98_06840).
5. 5-Methylthio-D-ribose <=> S-Methyl-5-thio-D-ribose 1-phosphate. ATP + 5-Methylthio-D-ribose <=> ADP + S-Methyl-5-thio-D-ribose 1-phosphate (R04143, EC 2.7.1.100). Catalysed by 5-methylthioribose kinase: mtnK (O1Q98_15975).
* Alternative to steps 4-5: 5'-Methylthioadenosine <=> S-Methyl-5-thio-D-ribose 1-phosphate. 5'-Methylthioadenosine + Orthophosphate <=> Adenine + S-Methyl-5-thio-D-ribose 1-phosphate (R01402, EC 2.4.2.28). Catalysed by purine-nucleoside/S-methyl-5'-thioadenosine phosphorylase / adenosine deaminase: yfiH (O1Q98_07070).
6. S-Methyl-5-thio-D-ribose 1-phosphate <=> S-Methyl-5-thio-D-ribulose 1-phosphate (R04420, EC 5.3.1.23). Catalysed by methylthioribose-1-phosphate isomerase: mtnA (O1Q98_15970).
7. S-Methyl-5-thio-D-ribulose 1-phosphate <=> 2,3-Diketo-5-methylthiopentyl-1-phosphate. S-Methyl-5-thio-D-ribulose 1-phosphate <=> 2,3-Diketo-5-methylthiopentyl-1-phosphate + H2O (R07392, EC 4.2.1.109). Catalysed by methylthioribulose-1-phosphate dehydratase: O1Q98_15955.
8. 2,3-Diketo-5-methylthiopentyl-1-phosphate <=> 2-Hydroxy-3-keto-5-methylthiopentenyl-1-phosphate. Reaction R07393. No gene is listed for this step.
9. 2-Hydroxy-3-keto-5-methylthiopentenyl-1-phosphate <=> 1,2-Dihydroxy-5-(methylthio)pent-1-en-3-one. Reaction R07394. No gene is listed for this step.
* Alternative to steps 8-9: 2,3-Diketo-5-methylthiopentyl-1-phosphate <=> 1,2-Dihydroxy-5-(methylthio)pent-1-en-3-one. 2,3-Diketo-5-methylthiopentyl-1-phosphate + H2O <=> 1,2-Dihydroxy-5-(methylthio)pent-1-en-3-one + Orthophosphate (R07395, EC 3.1.3.77). Catalysed by enolase-phosphatase E1: mtnC (O1Q98_15960).
10. 1,2-Dihydroxy-5-(methylthio)pent-1-en-3-one <=> 4-Methylthio-2-oxobutanoic acid. 1,2-Dihydroxy-5-(methylthio)pent-1-en-3-one + Oxygen <=> 4-Methylthio-2-oxobutanoic acid + Formate (R07364, EC 1.13.11.54). Catalysed by 1,2-dihydroxy-3-keto-5-methylthiopentene dioxygenase: O1Q98_15965.
11. 4-Methylthio-2-oxobutanoic acid <=> L-Methionine. 4-Methylthio-2-oxobutanoic acid + L-Glutamate <=> L-Methionine + 2-Oxoglutarate (R07396, EC 2.6.1.57). Catalysed by aromatic-amino-acid transaminase: O1Q98_15080.

Heme biosynthesis, plants and bacteria, glutamate => heme (module M00121, complete in this genome):
1. L-Glutamate <=> L-Glutamyl-tRNA(Glu). tRNA(Glu) + L-Glutamate + ATP <=> L-Glutamyl-tRNA(Glu) + Diphosphate + AMP (R05578, EC 6.1.1.17). Catalysed by glutamyl-tRNA synthetase: gltX (O1Q98_06775).
2. L-Glutamyl-tRNA(Glu) <=> (S)-4-Amino-5-oxopentanoate. L-Glutamyl-tRNA(Glu) + NADPH + H+ <=> (S)-4-Amino-5-oxopentanoate + tRNA(Glu) + NADP+ (R04109, EC 1.2.1.70). Catalysed by glutamyl-tRNA reductase: hemA (O1Q98_01520).
3. (S)-4-Amino-5-oxopentanoate <=> 5-Aminolevulinate. 5-Aminolevulinate <=> (S)-4-Amino-5-oxopentanoate (R02272, EC 5.4.3.8). Catalysed by glutamate-1-semialdehyde 2,1-aminomutase: hemL (O1Q98_06860).
4. 5-Aminolevulinate <=> Porphobilinogen. 2 5-Aminolevulinate <=> Porphobilinogen + 2 H2O (R00036, EC 4.2.1.24). Catalysed by porphobilinogen synthase: hemB (O1Q98_10440).
5. Porphobilinogen <=> Hydroxymethylbilane. 4 Porphobilinogen + H2O <=> Hydroxymethylbilane + 4 Ammonia (R00084, EC 2.5.1.61). Catalysed by hydroxymethylbilane synthase: hemC (O1Q98_12940).
6. Hydroxymethylbilane <=> Uroporphyrinogen III. Hydroxymethylbilane <=> Uroporphyrinogen III + H2O (R03165, EC 4.2.1.75). Catalysed by uroporphyrinogen-III synthase: hemD (O1Q98_12935).
7. Uroporphyrinogen III <=> Coproporphyrinogen III. Uroporphyrinogen III <=> Coproporphyrinogen III + 4 CO2 (R03197, EC 4.1.1.37). Catalysed by uroporphyrinogen decarboxylase: hemE (O1Q98_10230).
8. Coproporphyrinogen III <=> Protoporphyrinogen IX. Coproporphyrinogen III + Oxygen <=> Protoporphyrinogen IX + 2 CO2 + 2 H2O (R03220, EC 1.3.3.3). Catalysed by coproporphyrinogen III oxidase: hemF (O1Q98_07640). Alternatively: Coproporphyrinogen III + 2 S-Adenosyl-L-methionine <=> Protoporphyrinogen IX + 2 CO2 + 2 L-Methionine + 2 5'-Deoxyadenosine (R06895, EC 1.3.98.3). Catalysed by oxygen-independent coproporphyrinogen III oxidase: hemN (O1Q98_11480).
9. Protoporphyrinogen IX <=> Protoporphyrin. Protoporphyrinogen IX + 3 Quinone <=> Protoporphyrin + 3 Hydroquinone (R09489, EC 1.3.5.3). Catalysed by menaquinone-dependent protoporphyrinogen oxidase: hemG (O1Q98_10390).
10. Protoporphyrin <=> Heme. Protoporphyrin + Fe2+ <=> Heme + 2 H+ (R00310, EC 4.98.1.1). Catalysed by protoporphyrin/coproporphyrin ferrochelatase: hemH (O1Q98_17350).

Histidine biosynthesis, PRPP => histidine (module M00026, complete in this genome):
1. 5-Phospho-alpha-D-ribose 1-diphosphate <=> 1-(5-Phospho-D-ribosyl)-ATP. 1-(5-Phospho-D-ribosyl)-ATP + Diphosphate <=> ATP + 5-Phospho-alpha-D-ribose 1-diphosphate (R01071, EC 2.4.2.17). Catalysed by ATP phosphoribosyltransferase: hisG (O1Q98_00840).
2. 1-(5-Phospho-D-ribosyl)-ATP <=> Phosphoribosyl-AMP. 1-(5-Phospho-D-ribosyl)-ATP + H2O <=> Phosphoribosyl-AMP + Diphosphate (R04035, EC 3.6.1.31). Catalysed by phosphoribosyl-AMP cyclohydrolase / phosphoribosyl-ATP pyrophosphohydrolase: hisIE (O1Q98_00805).
3. Phosphoribosyl-AMP <=> 5-(5-Phospho-D-ribosylaminoformimino)-1-(5-phosphoribosyl)-imidazole-4-carboxamide. Phosphoribosyl-AMP + H2O <=> 5-(5-Phospho-D-ribosylaminoformimino)-1-(5-phosphoribosyl)-imidazole-4-carboxamide (R04037, EC 3.5.4.19). Catalysed by phosphoribosyl-AMP cyclohydrolase / phosphoribosyl-ATP pyrophosphohydrolase: hisIE.
4. 5-(5-Phospho-D-ribosylaminoformimino)-1-(5-phosphoribosyl)-imidazole-4-carboxamide <=> N-(5'-Phospho-D-1'-ribulosylformimino)-5-amino-1-(5''-phospho-D-ribosyl)-4-imidazolecarboxamide (R04640, EC 5.3.1.16). Catalysed by phosphoribosylformimino-5-aminoimidazole carboxamide ribotide isomerase: hisA (O1Q98_00815).
5. N-(5'-Phospho-D-1'-ribulosylformimino)-5-amino-1-(5''-phospho-D-ribosyl)-4-imidazolecarboxamide <=> D-erythro-1-(Imidazol-4-yl)glycerol 3-phosphate. N-(5'-Phospho-D-1'-ribulosylformimino)-5-amino-1-(5''-phospho-D-ribosyl)-4-imidazolecarboxamide + L-Glutamine <=> D-erythro-1-(Imidazol-4-yl)glycerol 3-phosphate + 1-(5'-Phosphoribosyl)-5-amino-4-imidazolecarboxamide + L-Glutamate (R04558, EC 4.3.2.10). Catalysed by imidazole glycerol-phosphate synthase subunit HisF: hisF (O1Q98_00810); imidazole glycerol-phosphate synthase subunit HisH: hisH (O1Q98_00820).
6. D-erythro-1-(Imidazol-4-yl)glycerol 3-phosphate <=> 3-(Imidazol-4-yl)-2-oxopropyl phosphate. D-erythro-1-(Imidazol-4-yl)glycerol 3-phosphate <=> 3-(Imidazol-4-yl)-2-oxopropyl phosphate + H2O (R03457, EC 4.2.1.19). Catalysed by imidazoleglycerol-phosphate dehydratase / histidinol-phosphatase: hisB (O1Q98_00825).
7. 3-(Imidazol-4-yl)-2-oxopropyl phosphate <=> L-Histidinol phosphate. L-Histidinol phosphate + 2-Oxoglutarate <=> 3-(Imidazol-4-yl)-2-oxopropyl phosphate + L-Glutamate (R03243, EC 2.6.1.9). Catalysed by histidinol-phosphate aminotransferase: hisC (O1Q98_00830), O1Q98_15435.
8. L-Histidinol phosphate <=> L-Histidinol. L-Histidinol phosphate + H2O <=> L-Histidinol + Orthophosphate (R03013, EC 3.1.3.15). Catalysed by imidazoleglycerol-phosphate dehydratase / histidinol-phosphatase: hisB; histidinol-phosphatase: hisN (O1Q98_02820); histidinol-phosphatase: O1Q98_16940.
9. L-Histidinol <=> L-Histidinal. L-Histidinol + NAD+ <=> L-Histidinal + NADH + H+ (R03012, EC 1.1.1.23). Catalysed by histidinol dehydrogenase: hisD (O1Q98_00835).
10. L-Histidinal <=> L-Histidine. L-Histidinal + H2O + NAD+ <=> L-Histidine + NADH + H+ (R01163, EC 1.1.1.23). Catalysed by histidinol dehydrogenase: hisD.

KDO2-lipid A biosynthesis, Raetz pathway, LpxL-LpxM type (module M00060, complete in this genome):
1. UDP-N-acetyl-alpha-D-glucosamine <=> UDP-3-O-(3-hydroxytetradecanoyl)-N-acetylglucosamine. (3R)-3-Hydroxytetradecanoyl-[acyl-carrier protein] + UDP-N-acetyl-alpha-D-glucosamine <=> Acyl-carrier protein + UDP-3-O-(3-hydroxytetradecanoyl)-N-acetylglucosamine (R04567, EC 2.3.1.129). Catalysed by UDP-N-acetylglucosamine acyltransferase: lpxA (O1Q98_16815).
2. UDP-3-O-(3-hydroxytetradecanoyl)-N-acetylglucosamine <=> UDP-3-O-(3-hydroxytetradecanoyl)-D-glucosamine. UDP-3-O-(3-hydroxytetradecanoyl)-N-acetylglucosamine + H2O <=> UDP-3-O-(3-hydroxytetradecanoyl)-D-glucosamine + Acetate (R04587, EC 3.5.1.108). Catalysed by UDP-3-O-[3-hydroxymyristoyl] N-acetylglucosamine deacetylase: lpxC (O1Q98_14670).
3. UDP-3-O-(3-hydroxytetradecanoyl)-D-glucosamine <=> UDP-2,3-bis(3-hydroxytetradecanoyl)glucosamine. UDP-3-O-(3-hydroxytetradecanoyl)-D-glucosamine + (3R)-3-Hydroxytetradecanoyl-[acyl-carrier protein] <=> UDP-2,3-bis(3-hydroxytetradecanoyl)glucosamine + Acyl-carrier protein (R04550, EC 2.3.1.191). Catalysed by UDP-3-O-[3-hydroxymyristoyl] glucosamine N-acyltransferase: lpxD (O1Q98_16805).
4. UDP-2,3-bis(3-hydroxytetradecanoyl)glucosamine <=> Lipid X. UDP-2,3-bis(3-hydroxytetradecanoyl)glucosamine + H2O <=> UMP + Lipid X (R04549, EC 3.6.1.54). Catalysed by UDP-2,3-diacylglucosamine hydrolase: lpxH (O1Q98_06275).
5. UDP-2,3-bis(3-hydroxytetradecanoyl)glucosamine + Lipid X <=> Lipid A disaccharide. UDP-2,3-bis(3-hydroxytetradecanoyl)glucosamine + Lipid X <=> UDP + Lipid A disaccharide (R04606, EC 2.4.1.182). Catalysed by lipid-A-disaccharide synthase: lpxB (O1Q98_16820).
6. Lipid A disaccharide <=> 2,3,2'3'-Tetrakis(3-hydroxytetradecanoyl)-D-glucosaminyl-1,6-beta-D-glucosamine 1,4'-bisphosphate. ATP + Lipid A disaccharide <=> ADP + 2,3,2'3'-Tetrakis(3-hydroxytetradecanoyl)-D-glucosaminyl-1,6-beta-D-glucosamine 1,4'-bisphosphate (R04657, EC 2.7.1.130). Catalysed by tetraacyldisaccharide 4'-kinase: lpxK (O1Q98_00935).
7. 2,3,2'3'-Tetrakis(3-hydroxytetradecanoyl)-D-glucosaminyl-1,6-beta-D-glucosamine 1,4'-bisphosphate <=> 3-Deoxy-D-manno-octulosonyl-lipid IV(A). 2,3,2'3'-Tetrakis(3-hydroxytetradecanoyl)-D-glucosaminyl-1,6-beta-D-glucosamine 1,4'-bisphosphate + CMP-3-deoxy-D-manno-octulosonate <=> 3-Deoxy-D-manno-octulosonyl-lipid IV(A) + CMP (R04658, EC 2.4.99.12). Catalysed by 3-deoxy-D-manno-octulosonic-acid transferase: waaA (O1Q98_10635).
8. 3-Deoxy-D-manno-octulosonyl-lipid IV(A) <=> KDO2-lipid IVA. 3-Deoxy-D-manno-octulosonyl-lipid IV(A) + CMP-3-deoxy-D-manno-octulosonate <=> KDO2-lipid IVA + CMP (R05074, EC 2.4.99.13). Catalysed by 3-deoxy-D-manno-octulosonic-acid transferase: waaA.
9. KDO2-lipid IVA <=> Lauroyl-KDO2-lipid IV(A). Dodecanoyl-[acyl-carrier protein] + KDO2-lipid IVA <=> Lauroyl-KDO2-lipid IV(A) + Acyl-carrier protein (R05146, EC 2.3.1.241). Catalysed by Kdo2-lipid IVA lauroyltransferase/acyltransferase: O1Q98_04405.
10. Lauroyl-KDO2-lipid IV(A) <=> KDO2-lipid A. Tetradecanoyl-[acp] + Lauroyl-KDO2-lipid IV(A) <=> KDO2-lipid A + Acyl-carrier protein (R05075, EC 2.3.1.243). Catalysed by lauroyl-Kdo2-lipid IVA myristoyltransferase: lpxM (O1Q98_02315).

Lysine biosynthesis, succinyl-DAP pathway, aspartate => lysine (module M00016, complete in this genome):
1. L-Aspartate <=> 4-Phospho-L-aspartate. ATP + L-Aspartate <=> ADP + 4-Phospho-L-aspartate (R00480, EC 2.7.2.4). Catalysed by aspartate kinase: lysC (O1Q98_13885); bifunctional aspartokinase / homoserine dehydrogenase 1: thrA (O1Q98_14300); bifunctional aspartokinase / homoserine dehydrogenase 2: O1Q98_12580.
2. 4-Phospho-L-aspartate <=> L-Aspartate 4-semialdehyde. L-Aspartate 4-semialdehyde + Orthophosphate + NADP+ <=> 4-Phospho-L-aspartate + NADPH + H+ (R02291, EC 1.2.1.11). Catalysed by aspartate-semialdehyde dehydrogenase: asd (O1Q98_13100).
3. L-Aspartate 4-semialdehyde <=> (2S,4S)-4-Hydroxy-2,3,4,5-tetrahydrodipicolinate. L-Aspartate 4-semialdehyde + Pyruvate <=> (2S,4S)-4-Hydroxy-2,3,4,5-tetrahydrodipicolinate + H2O (R10147, EC 4.3.3.7). Catalysed by 4-hydroxy-tetrahydrodipicolinate synthase: O1Q98_07875, O1Q98_14815, dapA (O1Q98_17595).
4. (2S,4S)-4-Hydroxy-2,3,4,5-tetrahydrodipicolinate <=> 2,3,4,5-Tetrahydrodipicolinate. 2,3,4,5-Tetrahydrodipicolinate + NAD+ + H2O <=> (2S,4S)-4-Hydroxy-2,3,4,5-tetrahydrodipicolinate + NADH + H+ (R04198, EC 1.17.1.8). Catalysed by 4-hydroxy-tetrahydrodipicolinate reductase: dapB (O1Q98_14405). Alternatively: 2,3,4,5-Tetrahydrodipicolinate + NADP+ + H2O <=> (2S,4S)-4-Hydroxy-2,3,4,5-tetrahydrodipicolinate + NADPH + H+ (R04199, EC 1.17.1.8). Catalysed by 4-hydroxy-tetrahydrodipicolinate reductase: dapB.
5. 2,3,4,5-Tetrahydrodipicolinate <=> N-Succinyl-2-L-amino-6-oxoheptanedioate. Succinyl-CoA + 2,3,4,5-Tetrahydrodipicolinate + H2O <=> CoA + N-Succinyl-2-L-amino-6-oxoheptanedioate (R04365, EC 2.3.1.117). Catalysed by 2,3,4,5-tetrahydropyridine-2,6-dicarboxylate N-succinyltransferase: dapD (O1Q98_16740).
6. N-Succinyl-2-L-amino-6-oxoheptanedioate <=> N-Succinyl-LL-2,6-diaminoheptanedioate. N-Succinyl-LL-2,6-diaminoheptanedioate + 2-Oxoglutarate <=> N-Succinyl-2-L-amino-6-oxoheptanedioate + L-Glutamate (R04475, EC 2.6.1.17). Catalysed by acetylornithine/N-succinyldiaminopimelate aminotransferase: O1Q98_13405.
7. N-Succinyl-LL-2,6-diaminoheptanedioate <=> LL-2,6-Diaminoheptanedioate. N-Succinyl-LL-2,6-diaminoheptanedioate + H2O <=> Succinate + LL-2,6-Diaminoheptanedioate (R02734, EC 3.5.1.18). Catalysed by succinyl-diaminopimelate desuccinylase: dapE (O1Q98_17635).
8. LL-2,6-Diaminoheptanedioate <=> meso-2,6-Diaminoheptanedioate (R02735, EC 5.1.1.7). Catalysed by diaminopimelate epimerase: dapF (O1Q98_02475), dapF (O1Q98_12960).
9. meso-2,6-Diaminoheptanedioate <=> L-Lysine. meso-2,6-Diaminoheptanedioate <=> L-Lysine + CO2 (R00451, EC 4.1.1.20). Catalysed by diaminopimelate decarboxylase: O1Q98_12450, lysA (O1Q98_15170).

Pimeloyl-ACP biosynthesis, BioC-BioH pathway, malonyl-ACP => pimeloyl-ACP (module M00572, complete in this genome):
1. Malonyl-[acyl-carrier protein] <=> Malonyl-[acp] methyl ester. S-Adenosyl-L-methionine + Malonyl-[acyl-carrier protein] <=> S-Adenosyl-L-homocysteine + Malonyl-[acp] methyl ester (R09543, EC 2.1.1.197). Catalysed by malonyl-CoA O-methyltransferase: bioC (O1Q98_19700).
2. Malonyl-[acp] methyl ester <=> 3-Ketoglutaryl-[acp] methyl ester. Malonyl-[acp] methyl ester + Malonyl-[acyl-carrier protein] <=> 3-Ketoglutaryl-[acp] methyl ester + CO2 + Acyl-carrier protein (R10115, EC 2.3.1.179, 2.3.1.41). Catalysed by 3-oxoacyl-[acyl-carrier-protein] synthase I: fabB; 3-oxoacyl-[acyl-carrier-protein] synthase II: fabF.
3. 3-Ketoglutaryl-[acp] methyl ester <=> 3-Hydroxyglutaryl-[acp] methyl ester. 3-Ketoglutaryl-[acp] methyl ester + NADPH + H+ <=> 3-Hydroxyglutaryl-[acp] methyl ester + NADP+ (R10116, EC 1.1.1.100). Catalysed by 3-oxoacyl-[acyl-carrier protein] reductase: fabG.
4. 3-Hydroxyglutaryl-[acp] methyl ester <=> Enoylglutaryl-[acp] methyl ester. 3-Hydroxyglutaryl-[acp] methyl ester <=> Enoylglutaryl-[acp] methyl ester + H2O (R10117, EC 4.2.1.59). Catalysed by 3-hydroxyacyl-[acyl-carrier-protein] dehydratase: fabZ.
5. Enoylglutaryl-[acp] methyl ester <=> Glutaryl-[acp] methyl ester. Enoylglutaryl-[acp] methyl ester + NADPH + H+ <=> Glutaryl-[acp] methyl ester + NADP+ (R10118, EC 1.3.1.10). Catalysed by enoyl-[acyl-carrier protein] reductase I: fabI.
6. Glutaryl-[acp] methyl ester <=> 3-Ketopimeloyl-[acp] methyl ester. Glutaryl-[acp] methyl ester + Malonyl-[acyl-carrier protein] <=> 3-Ketopimeloyl-[acp] methyl ester + CO2 + Acyl-carrier protein (R10119, EC 2.3.1.179, 2.3.1.41). Catalysed by 3-oxoacyl-[acyl-carrier-protein] synthase I: fabB; 3-oxoacyl-[acyl-carrier-protein] synthase II: fabF.
7. 3-Ketopimeloyl-[acp] methyl ester <=> 3-Hydroxypimeloyl-[acp] methyl ester. 3-Ketopimeloyl-[acp] methyl ester + NADPH + H+ <=> 3-Hydroxypimeloyl-[acp] methyl ester + NADP+ (R10120, EC 1.1.1.100). Catalysed by 3-oxoacyl-[acyl-carrier protein] reductase: fabG.
8. 3-Hydroxypimeloyl-[acp] methyl ester <=> Enoylpimeloyl-[acp] methyl ester. 3-Hydroxypimeloyl-[acp] methyl ester <=> Enoylpimeloyl-[acp] methyl ester + H2O (R10121, EC 4.2.1.59). Catalysed by 3-hydroxyacyl-[acyl-carrier-protein] dehydratase: fabZ.
9. Enoylpimeloyl-[acp] methyl ester <=> Pimeloyl-[acyl-carrier protein] methyl ester. Enoylpimeloyl-[acp] methyl ester + NADPH + H+ <=> Pimeloyl-[acyl-carrier protein] methyl ester + NADP+ (R10122, EC 1.3.1.10). Catalysed by enoyl-[acyl-carrier protein] reductase I: fabI.
10. Pimeloyl-[acyl-carrier protein] methyl ester <=> Pimeloyl-[acyl-carrier protein]. Pimeloyl-[acyl-carrier protein] methyl ester + H2O <=> Pimeloyl-[acyl-carrier protein] + Methanol (R09725, EC 3.1.1.85). Catalysed by pimeloyl-[acyl-carrier protein] methyl ester esterase: bioH (O1Q98_13200).

Menaquinone biosynthesis, chorismate (+ polyprenyl-PP) => menaquinol (module M00116, complete in this genome):
1. Chorismate <=> Isochorismate (R01717, EC 5.4.4.2). Catalysed by isochorismate synthase: O1Q98_05325; menaquinone-specific isochorismate synthase: menF (O1Q98_17440).
2. Isochorismate <=> 2-Succinyl-5-enolpyruvyl-6-hydroxy-3-cyclohexene-1-carboxylate. Isochorismate + 2-Oxoglutarate <=> 2-Succinyl-5-enolpyruvyl-6-hydroxy-3-cyclohexene-1-carboxylate + CO2 (R08165, EC 2.2.1.9). Catalysed by 2-succinyl-5-enolpyruvyl-6-hydroxy-3-cyclohexene-1-carboxylate synthase: menD (O1Q98_17445).
3. 2-Succinyl-5-enolpyruvyl-6-hydroxy-3-cyclohexene-1-carboxylate <=> (1R,6R)-6-Hydroxy-2-succinylcyclohexa-2,4-diene-1-carboxylate. 2-Succinyl-5-enolpyruvyl-6-hydroxy-3-cyclohexene-1-carboxylate <=> (1R,6R)-6-Hydroxy-2-succinylcyclohexa-2,4-diene-1-carboxylate + Pyruvate (R08166, EC 4.2.99.20). Catalysed by 2-succinyl-6-hydroxy-2,4-cyclohexadiene-1-carboxylate synthase: menH (O1Q98_17450).
4. (1R,6R)-6-Hydroxy-2-succinylcyclohexa-2,4-diene-1-carboxylate <=> 2-Succinylbenzoate. 2-Succinylbenzoate + H2O <=> (1R,6R)-6-Hydroxy-2-succinylcyclohexa-2,4-diene-1-carboxylate (R04031, EC 4.2.1.113). Catalysed by o-succinylbenzoate synthase: menC (O1Q98_17460).
5. 2-Succinylbenzoate <=> 2-Succinylbenzoyl-CoA. ATP + 2-Succinylbenzoate + CoA <=> AMP + Diphosphate + 2-Succinylbenzoyl-CoA (R04030, EC 6.2.1.26). Catalysed by o-succinylbenzoate---CoA ligase: menE (O1Q98_17465).
6. 2-Succinylbenzoyl-CoA <=> 1,4-Dihydroxy-2-naphthoyl-CoA. 2-Succinylbenzoyl-CoA <=> 1,4-Dihydroxy-2-naphthoyl-CoA + H2O (R07263, EC 4.1.3.36). Catalysed by naphthoate synthase: menB (O1Q98_17455).
7. 1,4-Dihydroxy-2-naphthoyl-CoA <=> 1,4-Dihydroxy-2-naphthoate. 1,4-Dihydroxy-2-naphthoyl-CoA + H2O <=> 1,4-Dihydroxy-2-naphthoate + CoA (R07262, EC 3.1.2.28). Catalysed by 1,4-dihydroxy-2-naphthoyl-CoA hydrolase: O1Q98_03990, O1Q98_05305.
8. 1,4-Dihydroxy-2-naphthoate + all-trans-Polyprenyl diphosphate <=> Demethylmenaquinol. all-trans-Polyprenyl diphosphate + 1,4-Dihydroxy-2-naphthoate <=> Demethylmenaquinol + Diphosphate + CO2 (R10757, EC 2.5.1.74). Catalysed by 1,4-dihydroxy-2-naphthoate polyprenyltransferase: O1Q98_12535.
9. Demethylmenaquinol <=> Menaquinol. Demethylmenaquinol + S-Adenosyl-L-methionine <=> Menaquinol + S-Adenosyl-L-homocysteine (R09736, EC 2.1.1.163). Catalysed by demethylmenaquinone methyltransferase / 2-methoxy-6-polyprenyl-1,4-benzoquinol methylase: ubiE (O1Q98_10475).

Ubiquinone biosynthesis, prokaryotes, chorismate (+ polyprenyl-PP) => ubiquinol (module M00117, complete in this genome):
1. Chorismate <=> 4-Hydroxybenzoate. 4-Hydroxybenzoate + Pyruvate <=> Chorismate (R01302, EC 4.1.3.40). Catalysed by chorismate lyase: ubiC (O1Q98_08865).
2. 4-Hydroxybenzoate + all-trans-Polyprenyl diphosphate <=> 4-Hydroxy-3-polyprenylbenzoate. all-trans-Polyprenyl diphosphate + 4-Hydroxybenzoate <=> 4-Hydroxy-3-polyprenylbenzoate + Diphosphate (R05000, EC 2.5.1.39). Catalysed by 4-hydroxybenzoate polyprenyltransferase: ubiA (O1Q98_08860).
3. 4-Hydroxy-3-polyprenylbenzoate <=> 2-Polyprenylphenol. 2-Polyprenylphenol + CO2 <=> 4-Hydroxy-3-polyprenylbenzoate (R04985, EC 4.1.1.98). Catalysed by 4-hydroxy-3-polyprenylbenzoate decarboxylase: ubiD (O1Q98_10430); flavin prenyltransferase: O1Q98_05630.
4. 2-Polyprenylphenol <=> 2-Polyprenyl-6-hydroxyphenol. 2-Polyprenylphenol + NADPH + H+ + Oxygen <=> 2-Polyprenyl-6-hydroxyphenol + NADP+ + H2O (R08768, EC 1.14.13.240). Catalysed by 2-polyprenylphenol 6-hydroxylase: ubiI (O1Q98_09115).
5. 2-Polyprenyl-6-hydroxyphenol <=> 2-Polyprenyl-6-methoxyphenol. 2-Polyprenyl-6-hydroxyphenol + S-Adenosyl-L-methionine <=> 2-Polyprenyl-6-methoxyphenol + S-Adenosyl-L-homocysteine (R08769, EC 2.1.1.222). Catalysed by 2-polyprenyl-6-hydroxyphenyl methylase / 3-demethylubiquinone-9 3-methyltransferase: ubiG (O1Q98_17415).
6. 2-Polyprenyl-6-methoxyphenol <=> 2-Methoxy-6-all-trans-polyprenyl-1,4-benzoquinol. 2-Polyprenyl-6-methoxyphenol + Oxygen <=> 2-Methoxy-6-all-trans-polyprenyl-1,4-benzoquinol + H2O (R12658, EC 1.14.13.-). Catalysed by 2-octaprenyl-6-methoxyphenol hydroxylase: ubiH (O1Q98_09110).
7. 2-Methoxy-6-all-trans-polyprenyl-1,4-benzoquinol <=> 5-Methoxy-2-methyl-3-(all-trans-polyprenyl)benzene-1,4-diol. S-Adenosyl-L-methionine + 2-Methoxy-6-all-trans-polyprenyl-1,4-benzoquinol <=> S-Adenosyl-L-homocysteine + 5-Methoxy-2-methyl-3-(all-trans-polyprenyl)benzene-1,4-diol (R09737, EC 2.1.1.201). Catalysed by demethylmenaquinone methyltransferase / 2-methoxy-6-polyprenyl-1,4-benzoquinol methylase: ubiE.
8. 5-Methoxy-2-methyl-3-(all-trans-polyprenyl)benzene-1,4-diol <=> 3-Demethylubiquinol. 5-Methoxy-2-methyl-3-(all-trans-polyprenyl)benzene-1,4-diol + Reduced acceptor + Oxygen <=> 3-Demethylubiquinol + Acceptor + H2O (R12067, EC 1.14.99.60). Catalysed by 3-demethoxyubiquinol 3-hydroxylase: ubiF (O1Q98_17810).
9. 3-Demethylubiquinol <=> Ubiquinol. S-Adenosyl-L-methionine + 3-Demethylubiquinol <=> S-Adenosyl-L-homocysteine + Ubiquinol (R12657, EC 2.1.1.64). Catalysed by 2-polyprenyl-6-hydroxyphenyl methylase / 3-demethylubiquinone-9 3-methyltransferase: ubiG.

Methionine biosynthesis, aspartate => homoserine => methionine (module M00017, complete in this genome):
1. L-Aspartate <=> 4-Phospho-L-aspartate. Reaction R00480 (lysC, thrA, O1Q98_12580), as in step 1 of module M00016.
2. 4-Phospho-L-aspartate <=> L-Aspartate 4-semialdehyde. Reaction R02291 (asd), as in step 2 of module M00016.
3. L-Aspartate 4-semialdehyde <=> L-Homoserine. L-Homoserine + NAD+ <=> L-Aspartate 4-semialdehyde + NADH + H+ (R01773, EC 1.1.1.3). Catalysed by bifunctional aspartokinase / homoserine dehydrogenase 1: thrA; bifunctional aspartokinase / homoserine dehydrogenase 2: O1Q98_12580. Alternatively: L-Homoserine + NADP+ <=> L-Aspartate 4-semialdehyde + NADPH + H+ (R01775, EC 1.1.1.3). Catalysed by bifunctional aspartokinase / homoserine dehydrogenase 1: thrA; bifunctional aspartokinase / homoserine dehydrogenase 2: O1Q98_12580.
4. L-Homoserine <=> O-Succinyl-L-homoserine. Succinyl-CoA + L-Homoserine <=> CoA + O-Succinyl-L-homoserine (R01777, EC 2.3.1.46). Catalysed by homoserine O-succinyltransferase/O-acetyltransferase: metA (O1Q98_13840).
5. O-Succinyl-L-homoserine <=> L-Cystathionine. O-Succinyl-L-homoserine + L-Cysteine <=> L-Cystathionine + Succinate (R03260, EC 2.5.1.48). Catalysed by cystathionine gamma-synthase: metB (O1Q98_12575).
6. From the product of step 3: L-Homoserine <=> O-Phospho-L-homoserine. ATP + L-Homoserine <=> ADP + O-Phospho-L-homoserine (R01771, EC 2.7.1.39). Catalysed by homoserine kinase: thrB (O1Q98_14305).
7. O-Phospho-L-homoserine <=> L-Cystathionine. Reaction R13363. No gene is listed for this step.
8. L-Cystathionine <=> L-Homocysteine. L-Cystathionine + H2O <=> L-Homocysteine + Ammonia + Pyruvate (R01286, EC 4.4.1.13). Catalysed by cysteine-S-conjugate beta-lyase: metC (O1Q98_09620).
9. L-Homocysteine <=> L-Methionine. 5-Methyltetrahydropteroyltri-L-glutamate + L-Homocysteine <=> Tetrahydropteroyltri-L-glutamate + L-Methionine (R04405, EC 2.1.1.14). Catalysed by 5-methyltetrahydropteroyltriglutamate--homocysteine methyltransferase: O1Q98_03240, metE (O1Q98_10525).

Thiamine biosynthesis, prokaryotes, AIR (+ DXP/tyrosine) => TMP/TPP (module M00127, complete in this genome):
1. Sulfur-carrier protein <=> Adenylyl-[sulfur-carrier protein]. Sulfur-carrier protein + ATP <=> Adenylyl-[sulfur-carrier protein] + Diphosphate (R07459, EC 2.7.7.73). Catalysed by sulfur carrier protein ThiS adenylyltransferase: O1Q98_10250.
2. Adenylyl-[sulfur-carrier protein] <=> Thiocarboxy-[sulfur-carrier protein]. [Enzyme]-S-sulfanylcysteine + Adenylyl-[sulfur-carrier protein] + Reduced acceptor <=> AMP + Thiocarboxy-[sulfur-carrier protein] + [Enzyme]-cysteine + Acceptor (R07461, EC 2.8.1.4). Catalysed by tRNA uracil 4-sulfurtransferase: thiI (O1Q98_17105).
3. New starting compound: L-Tyrosine <=> Iminoglycine. L-Tyrosine + S-Adenosyl-L-methionine + Reduced acceptor <=> Iminoglycine + 4-Cresol + 5'-Deoxyadenosine + L-Methionine + Acceptor (R10246, EC 4.1.99.19). Catalysed by 2-iminoacetate synthase: thiH (O1Q98_10265).
4. 1-Deoxy-D-xylulose 5-phosphate + Iminoglycine + Thiocarboxy-[sulfur-carrier protein] <=> 2-[(2R,5Z)-2-Carboxy-4-methylthiazol-5(2H)-ylidene]ethyl phosphate. 1-Deoxy-D-xylulose 5-phosphate + Iminoglycine + Thiocarboxy-[sulfur-carrier protein] <=> 2-[(2R,5Z)-2-Carboxy-4-methylthiazol-5(2H)-ylidene]ethyl phosphate + Sulfur-carrier protein + 2 H2O (R10247, EC 2.8.1.10). Catalysed by thiazole synthase: O1Q98_10260.
5. 2-[(2R,5Z)-2-Carboxy-4-methylthiazol-5(2H)-ylidene]ethyl phosphate <=> 2-(2-Carboxy-4-methylthiazol-5-yl)ethyl phosphate. Reaction R09977. No gene is listed for this step.
6. New starting compound: Aminoimidazole ribotide <=> 4-Amino-2-methyl-5-(phosphooxymethyl)pyrimidine. Aminoimidazole ribotide + S-Adenosyl-L-methionine <=> 4-Amino-2-methyl-5-(phosphooxymethyl)pyrimidine + 5'-Deoxyadenosine + L-Methionine + Formate + CO (R03472, EC 4.1.99.17). Catalysed by phosphomethylpyrimidine synthase: thiC (O1Q98_10240).
7. 4-Amino-2-methyl-5-(phosphooxymethyl)pyrimidine <=> 4-Amino-5-hydroxymethyl-2-methylpyrimidine diphosphate. ATP + 4-Amino-2-methyl-5-(phosphooxymethyl)pyrimidine <=> ADP + 4-Amino-5-hydroxymethyl-2-methylpyrimidine diphosphate (R04509, EC 2.7.4.7). Catalysed by hydroxymethylpyrimidine/phosphomethylpyrimidine kinase: thiD (O1Q98_06075).
8. 4-Amino-5-hydroxymethyl-2-methylpyrimidine diphosphate + 2-(2-Carboxy-4-methylthiazol-5-yl)ethyl phosphate <=> Thiamin monophosphate. 4-Amino-5-hydroxymethyl-2-methylpyrimidine diphosphate + 2-(2-Carboxy-4-methylthiazol-5-yl)ethyl phosphate <=> Thiamin monophosphate + Diphosphate + CO2 (R10712, EC 2.5.1.3). Catalysed by thiamine-phosphate pyrophosphorylase: thiE (O1Q98_10245).
9. Thiamin monophosphate <=> Thiamin diphosphate. ATP + Thiamin monophosphate <=> ADP + Thiamin diphosphate (R00617, EC 2.7.4.16). Catalysed by thiamine-monophosphate kinase: thiL (O1Q98_17080).

Deoxyribonucleotide biosynthesis, ADP/GDP/CDP/UDP => dATP/dGTP/dCTP/dUTP (module M00053, complete in this genome):
1. ADP <=> dADP. dADP + Thioredoxin disulfide + H2O <=> Thioredoxin + ADP (R02017, EC 1.17.4.1). Catalysed by ribonucleoside-diphosphate reductase alpha chain: nrdA (O1Q98_17410); ribonucleoside-diphosphate reductase beta chain: nrdB (O1Q98_17405).
2. dADP <=> dATP. ATP + dADP <=> ADP + dATP (R01137, EC 2.7.4.6). Catalysed by nucleoside-diphosphate kinase: ndk (O1Q98_06470).
3. New starting compound: GDP <=> dGDP. dGDP + Thioredoxin disulfide + H2O <=> GDP + Thioredoxin (R02019, EC 1.17.4.1). Catalysed by ribonucleoside-diphosphate reductase alpha chain: nrdA; ribonucleoside-diphosphate reductase beta chain: nrdB.
4. dGDP <=> dGTP. ATP + dGDP <=> ADP + dGTP (R01857, EC 2.7.4.6). Catalysed by nucleoside-diphosphate kinase: ndk.
5. New starting compound: CDP <=> dCDP. dCDP + Thioredoxin disulfide + H2O <=> Thioredoxin + CDP (R02024, EC 1.17.4.1). Catalysed by ribonucleoside-diphosphate reductase alpha chain: nrdA; ribonucleoside-diphosphate reductase beta chain: nrdB.
6. dCDP <=> dCTP. ATP + dCDP <=> ADP + dCTP (R02326, EC 2.7.4.6). Catalysed by nucleoside-diphosphate kinase: ndk.
7. New starting compound: UDP <=> dUDP. dUDP + Thioredoxin disulfide + H2O <=> Thioredoxin + UDP (R02018, EC 1.17.4.1). Catalysed by ribonucleoside-diphosphate reductase alpha chain: nrdA; ribonucleoside-diphosphate reductase beta chain: nrdB.
8. dUDP <=> dUTP. ATP + dUDP <=> ADP + dUTP (R02331, EC 2.7.4.6). Catalysed by nucleoside-diphosphate kinase: ndk.

Siroheme biosynthesis, glutamyl-tRNA => siroheme (module M00846, complete in this genome):
1. L-Glutamyl-tRNA(Glu) <=> (S)-4-Amino-5-oxopentanoate. Reaction R04109 (hemA), as in step 2 of module M00121.
2. (S)-4-Amino-5-oxopentanoate <=> 5-Aminolevulinate. Reaction R02272 (hemL), as in step 3 of module M00121.
3. 5-Aminolevulinate <=> Porphobilinogen. Reaction R00036 (hemB), as in step 4 of module M00121.
4. Porphobilinogen <=> Hydroxymethylbilane. Reaction R00084 (hemC), as in step 5 of module M00121.
5. Hydroxymethylbilane <=> Uroporphyrinogen III. Reaction R03165 (hemD), as in step 6 of module M00121.
6. Uroporphyrinogen III <=> Precorrin 2. 2 S-Adenosyl-L-methionine + Uroporphyrinogen III <=> 2 S-Adenosyl-L-homocysteine + Precorrin 2 (R03194, EC 2.1.1.107). Catalysed by uroporphyrin-III C-methyltransferase / precorrin-2 dehydrogenase / sirohydrochlorin ferrochelatase: cysG (O1Q98_15660); uroporphyrin-III C-methyltransferase: cobA (O1Q98_05935); uroporphyrin-III C-methyltransferase: hemX (O1Q98_12930).
7. Precorrin 2 <=> Sirohydrochlorin. Precorrin 2 + NAD+ <=> Sirohydrochlorin + NADH + H+ (R03947, EC 1.3.1.76). Catalysed by uroporphyrin-III C-methyltransferase / precorrin-2 dehydrogenase / sirohydrochlorin ferrochelatase: cysG.
8. Sirohydrochlorin <=> Siroheme. Siroheme + 2 H+ <=> Fe2+ + Sirohydrochlorin (R02864, EC 4.99.1.4). Catalysed by uroporphyrin-III C-methyltransferase / precorrin-2 dehydrogenase / sirohydrochlorin ferrochelatase: cysG.

Ubiquinone biosynthesis, O2-independent, prokaryotes, chorismate (+ polyprenyl-PP) => ubiquinol (module M00989, complete in this genome):
1. Chorismate <=> 4-Hydroxybenzoate. Reaction R01302 (ubiC), as in step 1 of module M00117.
2. 4-Hydroxybenzoate + all-trans-Polyprenyl diphosphate <=> 4-Hydroxy-3-polyprenylbenzoate. Reaction R05000 (ubiA), as in step 2 of module M00117.
3. 4-Hydroxy-3-polyprenylbenzoate <=> 2-Polyprenylphenol. Reaction R04985 (ubiD, O1Q98_05630), as in step 3 of module M00117.
